Organism: Pseudomonas aeruginosa
Category: Metabolite Pathway / Metabolic
Propagated by homology from SMP0001228

Summary:
Phospholipids are membrane components in P. aeruginosa. All phospholipids contain sn-glycerol-3-phosphate esterified with fatty acids at the sn-1 and sn-2 positions. The reaction starts from a glycerone phosphate (dihydroxyacetone phosphate) produced in glycolysis. The glycerone phosphate is transformed into an sn-glycerol 3-phosphate (glycerol 3 phosphate) by NADPH-driven glycerol-3-phosphate dehydrogenase. sn-Glycerol 3-phosphate is transformed to a 1-acyl-sn-glycerol 3-phosphate (lysophosphatidic acid). This can be achieved by an sn-glycerol-3-phosphate acyltransferase that interacts either with a long-chain acyl-CoA or with an acyl-[acp]. The 1-acyl-sn-glycerol 3-phosphate is transformed into a 1,2-diacyl-sn-glycerol 3-phosphate (phosphatidic acid) through a 1-acylglycerol-3-phosphate O-acyltransferase. This compound is then converted into a CPD-diacylglycerol through a CTP phosphatidate cytididyltransferase. CPD-diacylglycerol can be transformed either into an L-1-phosphatidylserine or an L-1-phosphatidylglycerol-phosphate through a phosphatidylserine synthase or a phosphatidylglycerophosphate synthase, respectively. The L-1-phosphatidylserine transforms into L-1-phosphatidylethanolamine through a phosphatidylserine decarboxylase. On the other hand, L-1-phosphatidylglycerol-phosphate gets transformed into an L-1-phosphatidyl-glycerol through a phosphatidylglycerophosphatase. These 2 products combine to produce a cardiolipin and an ethanolamine. The L-1 phosphatidyl-glycerol can also interact with cardiolipin synthase resulting in a glycerol and a cardiolipin.

Steps:
1. Dihydroxyacetone phosphate + Hydrogen Ion + NADPH => NADP + Glycerol 3-phosphate; enzyme: glycerol-3-phosphate dehydrogenase (aerobic); EC 1.1.1.94
2. CDP-DG(19:0cycw7/16:1(9Z)) + Glycerol 3-phosphate => Cytidine monophosphate + Hydrogen Ion + PGP(19:0cycw7/16:1(9Z)); EC 2.7.8.5
3. Water + PGP(19:0cycw7/16:1(9Z)) => PG(19:0cycw7/16:1(9Z)) + Phosphate; enzyme: phosphatidylglycerophosphatase
4. PG(18:1(9Z)/18:1(9Z)) + PG(19:0cycw7/16:1(9Z)) => Glycerol + CL(18:1(9Z)/18:1(9Z)/19:0cycw7/16:1(9Z)); enzyme: cardiolipin synthase (clsA); EC 2.7.8.-
5. acyl-[acp] + Glycerol 3-phosphate => a holo-[acyl-carrier protein] + LPA(18:1(9Z)/0:0); enzyme: Glycerol-3-phosphate acyltransferase (plsB); EC 2.3.1.15
6. LPA(18:1(9Z)/0:0) + acyl-[acp] => a holo-[acyl-carrier protein] + PA(18:1(9Z)/18:1(9Z)); EC 2.3.1.51
7. Cytidine triphosphate + Hydrogen Ion + PA(18:1(9Z)/18:1(9Z)) => CDP-DG(18:1(9Z)/18:1(9Z)) + Pyrophosphate
8. CDP-DG(18:1(9Z)/18:1(9Z)) + L-Serine => Cytidine monophosphate + Hydrogen Ion + PS(18:1(9Z)/18:1(9Z))
9. Hydrogen Ion + PS(18:1(9Z)/18:1(9Z)) => Carbon dioxide + PE(18:1(9Z)/18:1(9Z)); enzyme: Phosphatidylserine decarboxylase proenzyme (psd)
10. PG(19:0cycw7/16:1(9Z)) + PE(18:1(9Z)/18:1(9Z)) => Ethanolamine + CL(18:1(9Z)/18:1(9Z)/19:0cycw7/16:1(9Z))
11. LPA(18:1(9Z)/0:0) + Oleoyl-CoA => Coenzyme A + PA(18:1(9Z)/18:1(9Z))
12. Oleoyl-CoA + Glycerol 3-phosphate => Coenzyme A + LPA(18:1(9Z)/0:0); enzyme: Glycerol-3-phosphate acyltransferase (plsB)

Linked pathways:
Glycolysis and Pyruvate Dehydrogenase (SMP0000807) via Dihydroxyacetone phosphate

Proteins:
Cardiolipin synthase A (clsA, B7V5T6); acyl-[acp]; Phosphatidylserine decarboxylase proenzyme (psd, A6VD70); Glycerol-3-phosphate acyltransferase (plsB, B7V2U0)

Metabolites:
CDP-DG(18:1(9Z)/18:1(9Z)); CDP-DG(19:0cycw7/16:1(9Z)); CL(18:1(9Z)/18:1(9Z)/19:0cycw7/16:1(9Z)); Carbon dioxide; Coenzyme A; Cytidine monophosphate; Cytidine triphosphate; Dihydroxyacetone phosphate; Ethanolamine; Glycerol; Glycerol 3-phosphate; Hydrogen Ion; L-Serine; LPA(18:1(9Z)/0:0); NADP; NADPH; Oleoyl-CoA; PA(18:1(9Z)/18:1(9Z)); PE(18:1(9Z)/18:1(9Z)); PG(18:1(9Z)/18:1(9Z)); PG(19:0cycw7/16:1(9Z)); PGP(19:0cycw7/16:1(9Z)); PS(18:1(9Z)/18:1(9Z)); Phosphate; Pyrophosphate; Water; a holo-[acyl-carrier protein]

References:
PMID 17038190, PMID 28767643, PMID 8654980, PMID 10984043, PMID 19047519

Pathway: Phospholipid Biosynthesis CL(18:1(9Z)/18:1(9Z)/19:0cycw7/16:1(9Z)) (SMP0121539, PW122847)